AGORA2 Escherichia coli M863: CoA synthesis
Organism: Escherichia coli M863
13 reactions and 11 genes.

1. ATP:Pantothenate 4-Phosphotransferase, EC 2.7.1.33
   ATP + pantetheine ⇌ ADP + proton + Pantetheine 4-phosphate  (cytosol)
   Genes: 656420.3.5054_7.peg
   MetaNetX MNXR5843

2. Phosphopantetheine Adenylyltransferase (Ec 2.7.7.3)
   ATP + proton + Pantetheine 4-phosphate → Dephospho-CoA + Diphosphate  (cytosol)
   Genes: 656420.3.2875_15.peg
   MetaNetX MNXR4514

3. Dephospho Coenzyme A Kinase, EC 2.7.1.24
   ATP + Dephospho-CoA → ADP + Coenzyme A + proton  (cytosol)
   Genes: 656420.3.3901_12.peg
   Rhea 18248; KEGG R00130; MetaNetX MNXR97762

4. 2 dehydropantoate formaldehyde lyase 3 methyl 2 oxobutanoate forming
   2-Dehydropantoate ⇌ 3-methyl-2-oxobutanoate + formaldehyde  (cytosol)
   Genes: ERJG_RS00840
   MetaNetX MNXR7147

5. 3-methyl-2-oxobutanoate hydroxymethyltransferase, EC 2.1.2.11
   3-methyl-2-oxobutanoate + Water + 5,10-Methylenetetrahydrofolate → 2-Dehydropantoate + 5,6,7,8-Tetrahydrofolate  (cytosol)
   Genes: 656420.3.3871.peg
   MetaNetX MNXR3626

6. 2-dehydropantoate 2-reductase, EC 1.1.1.169
   2-Dehydropantoate + proton + Nicotinamide adenine dinucleotide phosphate - reduced → Nicotinamide adenine dinucleotide phosphate + (R)-Pantoate  (cytosol)
   Genes: 656420.3.3614.peg

7. pantothenate synthase, EC 6.3.2.1
   beta-alanine + ATP + (R)-Pantoate → AMP + proton + (R)-Pantothenate + Diphosphate  (cytosol)
   Genes: 656420.3.3872.peg
   MetaNetX MNXR4088

8. Pantothenate Kinase, EC 2.7.1.33
   ATP + (R)-Pantothenate → D-4-Phosphopantothenate + ADP + proton  (cytosol)
   Genes: 656420.3.5054_7.peg
   Rhea 16376; KEGG R03018; MetaNetX MNXR103050

9. Phosphopantothenate-Cysteine Ligase, EC 6.3.2.-, 6.3.2.5
   D-4-Phosphopantothenate + ATP + L-cysteine → N-((R)-4-Phosphopantothenoyl)-L-cysteine + AMP + proton + Diphosphate  (cytosol)
   Genes: ERJG_RS10430
   Rhea 25159; KEGG R04230; MetaNetX MNXR103120

10. Phosphopantothenoylcysteine Decarboxylase, EC 4.1.1.36
   N-((R)-4-Phosphopantothenoyl)-L-cysteine + proton → Carbon dioxide + Pantetheine 4-phosphate  (cytosol)
   Genes: 656420.3.2880.peg
   Rhea 16796; KEGG R03269; MetaNetX MNXR103098

11. (R)-4-Phosphopantothenate:L-Cysteine Ligase Ec:6.3.2.5
   D-4-Phosphopantothenate + CTP + L-cysteine → N-((R)-4-Phosphopantothenoyl)-L-cysteine + CMP + proton + Diphosphate  (cytosol)
   Genes: 656420.3.2880.peg
   MetaNetX MNXR4400

12. acyl-carrier protein synthase, EC 2.7.8.7
   apoprotein + Coenzyme A → acyl carrier protein + proton + adenosine 3,5-bismonophosphate(4-)  (cytosol)
   Genes: ERJG_RS18775
   MetaNetX MNXR81542

13. [acyl-carrier-protein] phosphodiesterase, EC 3.1.4.14
   acyl carrier protein + Water → apoprotein + proton + Pantetheine 4-phosphate  (cytosol)
   Genes: ERJG_RS07100
   MetaNetX MNXR81549